One subsystem of Ectocarpus_Saccharina_orthofinder (natJimenez/eukaryo_methods), a genome-scale metabolic model of an organism or community that the file does not name: 4 reactions and 7 genes.

1. (E)-hexadec-2-enoyl-CoA hydratase
   H2O + trans-hexadec-2-enoyl-CoA -> (S)-3-hydroxyhexadecanoyl-CoA  (cytosol)
   Genes: (CBJ30498.1) or (CBJ32128.1) or (CBJ27233.1) or (CBN74616.1) or (CBJ25979.1) or (CBN76759.1)

2. (S)-3-hydroxypalmitoyl-CoA oxidoreductase
   (S)-3-hydroxyhexadecanoyl-CoA + NAD+ <-> NADH + H+ + 3-oxo-palmitoyl-CoA  (cytosol)
   Genes: (CBJ30498.1) or (CBJ26972.1) or (CBJ27233.1)

3. enoyl-CoA hydratase
   (2E,11Z)-hexadec-2,11-dienoyl-CoA + H2O -> (11Z)-(S)-3-hydroxyhexadec-11-enoyl-CoA  (cytosol)
   Genes: (CBJ30498.1) or (CBJ32128.1) or (CBJ27233.1) or (CBN74616.1) or (CBJ25979.1)

4. long-chain-3-hydroxyacyl-CoA dehydrogenase
   NAD+ + (11Z)-(S)-3-hydroxyhexadec-11-enoyl-CoA <-> (11Z)-3-oxo-hexadecenoyl-CoA + NADH + H+  (cytosol)
   Genes: (CBJ30498.1) or (CBJ26972.1)

Genes: CBJ30498.1, CBJ26972.1, CBJ27233.1, CBJ32128.1, CBN74616.1, CBJ25979.1, CBN76759.1

Subsystem: Spodoptera littoralis pheromone biosynthesis